One subsystem of 1261069.4 (emmamglass/bacterialvaginosis_interactions), a genome-scale metabolic model of Gardnerella vaginalis JCP8481A: 8 reactions and 6 genes.
The model file names no subsystems; reactions are grouped by the subsystem or pathway that their identifiers have in BiGG, VMH, KEGG or MetaCyc, so a group may be only a fragment of its pathway.
Gene identifiers with a prefix, such as gva:HMPREF0424_0240, appear to be sequence matches in KEGG and can belong to other species.

- UDP-MurNAc + NADP <-> NADPH + H+ + UDP-N-acetylglucosamine enolpyruvate in the cytosol. UDP-N-acetylmuramate:NADP+ oxidoreductase (EC 1.1.1.158, 1.3.1.98), encoded by gva:HMPREF0424_0240.
- UDP-MurNAc + NAD <-> NADH + H+ + UDP-N-acetylglucosamine enolpyruvate in the cytosol. UDP-N-acetylmuramate:NADP+ oxidoreductase (EC 1.1.1.158, 1.3.1.98), encoded by gva:HMPREF0424_0240.
- Chitobiose + H2O <-> 2 N-Acetyl-beta-D-glucosamine in the cytosol. chitobiose N-acetylglucosaminohydrolase (EC 3.2.1.52), encoded by rim:ROI_35740.
- D-Glucosamine phosphate <-> D-Glucosamine1-phosphate in the cytosol. Phosphoglucosamine Mutase (EC 5.4.2.10), encoded by gva:HMPREF0424_1148.
- Acetyl-CoA + D-Glucosamine1-phosphate -> CoA + H+ + N-Acetyl-D-glucosamine1-phosphate in the cytosol. Glucosamine-1-Phosphate N-Acetyltransferase (EC 2.3.1.157), encoded by gva:HMPREF0424_1013.
- UTP + N-Acetyl-D-glucosamine1-phosphate <-> PPi + UDP-N-acetylglucosamine in the cytosol. Udp-N-Acetylglucosamine Diphosphorylase (EC 2.7.7.23), encoded by gva:HMPREF0424_1013.
- Phosphoenolpyruvate + UDP-N-acetylglucosamine -> UDP-N-acetylglucosamine enolpyruvate + Phosphate in the cytosol. Phosphoenolpyruvate:Udp-N-Acetyl-D-Glucosamine 1-Carboxyvinyl-Transferase (EC 2.5.1.7), encoded by bcv:Bcav_3260 or gva:HMPREF0424_0206.
- UDP-N-acetylglucosamine <-> UDP-N-acetyl-D-mannosamine in the cytosol. UDP-N-acetyl-D-glucosamine 2-epimerase (EC 5.1.3.14), no gene assigned.

Subsystem: Amino sugar and nucleotide sugar metabolism